AGORA2 Escherichia coli KTE17: Galactose metabolism
Organism: Escherichia coli KTE17
15 reactions and 25 genes.

1. galactose-6-phosphate isomerase (GAL6PI), EC 5.3.1.26
   6-Phospho-D-galactose <=> D-Tagatose 6-phosphate  (cytosol)
   Genes: WP_000151734.1 or WE1_RS19400

2. Galactitol-1-phosphate dehydrogenase (GLTPD), EC 1.1.1.251
   Galactitol 1-phosphate + NAD+ <=> H+ + NADH + D-Tagatose 6-phosphate  (cytosol)
   Genes: (WE1_RS10075 or WP_000844234.1) or (WP_000844234.1 or WE1_RS10075)

3. galactonate dehydratase (GALCTND), EC 4.2.1.6
   D-Galactonate => 2-Dehydro-3-deoxy-D-galactonate + H2O  (cytosol)
   Genes: WE1_RS01980 or WE1_RS01980

4. 2-dehydro-3-deoxygalactonokinase (DDGALK), EC 2.7.1.58
   2-Dehydro-3-deoxy-D-galactonate + ATP => 2-Dehydro-3-deoxy-D-galactonate 6-phosphate + ADP + H+  (cytosol)
   Genes: WE1_RS01970 or WE1_RS01195 or WP_001525972.1

5. 2-dehydro-3-deoxy-6-phosphogalactonate aldolase (DDPGALA), EC 4.1.2.21
   2-Dehydro-3-deoxy-D-galactonate 6-phosphate <=> Glyceraldehyde 3-phosphate + Pyruvate  (cytosol)
   Genes: (WE1_RS01975 or WE1_RS01200) or WE1_RS05095

6. Tagatose-bisphosphate aldolase (TGBPA), EC 4.1.2.40
   D-Tagatose 1,6-biphosphate <=> Dihydroxyacetone phosphate + Glyceraldehyde 3-phosphate  (cytosol)
   Genes: WE1_RS04735

7. galactitol-1-phosphate:NAD+ oxidoreductase (GTLPOR)
   Galactitol 1-phosphate + NAD+ <=> L-Tagatose 6-phosphate + NADH  (cytosol)
   Genes: WP_000844234.1 or WE1_RS10075

8. 3-Ketolactose galactohydrolase (KLGH)
   3-Ketolactose + H2O <=> 3-Keto-beta-D-galactose + beta D-glucose  (cytosol)
   Genes: WP_001524144.1 or WE1_RS18040

9. b-galactosidase (LACZ), EC 3.2.1.23
   H2O + Lactose => D-Galactose + D-glucose  (cytosol)
   Genes: (WP_001524144.1 or WE1_RS18040) or (WE1_RS18040 or WP_001524144.1)

10. Galactokinase (GALK), EC 2.7.1.6
   ATP + D-Galactose => ADP + D-galactopyranose 1-phosphate + H+  (cytosol)
   Genes: WE1_RS16355 or WP_001524328.1

11. Galactose-1-Phosphate Uridylyltransferase (GALT), EC 2.7.7.10, 2.7.7.64
   D-galactopyranose 1-phosphate + H+ + UTP <=> Diphosphate + UDP-D-galactose(2-)  (cytosol)
   Genes: WE1_RS16350 or WP_000191512.1

12. UDPglucose 4-Epimerase (UDPG4E), EC 5.1.3.2
   UDPglucose <=> UDP-D-galactose(2-)  (cytosol)
   Genes: WP_001265440.1 or WE1_RS16345

13. UDPglucose-Hexose-1-Phosphate Uridylyltransferase (UGLT), EC 2.7.7.12
   D-galactopyranose 1-phosphate + UDPglucose <=> D-Glucose 1-phosphate + UDP-D-galactose(2-)  (cytosol)

14. UTP-Glucose-1-Phosphate Uridylyltransferase (GALU), EC 2.7.7.9
   D-Glucose 1-phosphate + H+ + UTP <=> Diphosphate + UDPglucose  (cytosol)
   Genes: WE1_RS10285 or WP_000718995.1 or WE1_RS13890 or WP_000183060.1

15. 1,4-Lactone hydroxyacylhydrolase (LHAH)
   1,4-Lactone + H2O <=> 4-Hydroxyacid + H+  (cytosol)
   Genes: WP_000635528.1